O-Antigen nucleotide sugar biosynthesis - Streptococcus pyogenes MGAS10270 (serotype M2)
KEGG pathway sph00541
Organism: Streptococcus pyogenes MGAS10270 (serotype M2) (Prokaryotes > Bacteria > Bacilli > Streptococcus)
Projected from a reference pathway through KEGG orthologs, so not all of it need apply to this organism.
Class: Metabolism > Glycan biosynthesis and metabolism

dTDP-L-Rha biosynthesis, Glc-1P => dTDP-L-Rha (module M00793, complete in this genome)
Step 1: D-Glucose 1-phosphate => dTDP-glucose. dTTP + D-Glucose 1-phosphate <=> Diphosphate + dTDP-glucose (R02328, EC 2.7.7.24). Catalysed by glucose-1-phosphate thymidylyltransferase: cpsFO (MGAS10270_Spy0793).
Step 2: dTDP-glucose => dTDP-4-oxo-6-deoxy-D-glucose. dTDP-glucose <=> dTDP-4-oxo-6-deoxy-D-glucose + H2O (R06513, EC 4.2.1.46). Catalysed by dTDP-glucose 4,6-dehydratase: cpsFQ (MGAS10270_Spy0795).
Step 3: dTDP-4-oxo-6-deoxy-D-glucose <=> dTDP-4-dehydro-beta-L-rhamnose (R06514, EC 5.1.3.13). Catalysed by dTDP-4-dehydrorhamnose 3,5-epimerase: cpsFP (MGAS10270_Spy0794).
Step 4: dTDP-4-dehydro-beta-L-rhamnose => dTDP-L-rhamnose. dTDP-L-rhamnose + NADP+ <=> dTDP-4-dehydro-beta-L-rhamnose + NADPH + H+ (R02777, EC 1.1.1.133). Catalysed by dTDP-4-dehydrorhamnose reductase: rmlD (MGAS10270_Spy0657).

Further reactions
* UDP-glucose => UDP-glucuronate. UDP-glucose + H2O + 2 NAD+ <=> UDP-glucuronate + 2 NADH + 2 H+ (R00286, EC 1.1.1.22). Catalysed by UDPglucose 6-dehydrogenase: MGAS10270_Spy0450, hasB (MGAS10270_Spy1971).
* D-Glucose 1-phosphate <=> UDP-glucose. UTP + D-Glucose 1-phosphate <=> Diphosphate + UDP-glucose (R00289, EC 2.7.7.9). Catalysed by UTP--glucose-1-phosphate uridylyltransferase: hasC2 (MGAS10270_Spy0192), hasC (MGAS10270_Spy1973).
* N-Acetyl-alpha-D-glucosamine 1-phosphate => UDP-N-acetyl-alpha-D-glucosamine. UTP + N-Acetyl-alpha-D-glucosamine 1-phosphate <=> Diphosphate + UDP-N-acetyl-alpha-D-glucosamine (R00416, EC 2.7.7.23). Catalysed by bifunctional UDP-N-acetylglucosamine pyrophosphorylase / glucosamine-1-phosphate N-acetyltransferase: gcaD (MGAS10270_Spy0365).

Other genes on the map
* pmi (MGAS10270_Spy1605): Mannose-6-phosphate isomerase [K01809; EC 5.3.1.8]

Modules complete in this genome
* dTDP-L-Rha biosynthesis, Glc-1P => dTDP-L-Rha (M00793)
